KBase model GCF_000565195.1: Tryptophan metabolism
Organism: Spiroplasma mirum ATCC 29335
3 reactions.
The model file names no subsystems; reactions are grouped by the subsystem or pathway that their identifiers have in BiGG, VMH, KEGG or MetaCyc, so a group may be only a fragment of its pathway.

1. L-Kynurenine hydrolase (rxn00728_c0), EC 3.7.1.3
   L-Alanine + H+ + Anthranilate -> H2O + L-Kynurenine  (cytosol)
   KEGG R00987

2. N-Formyl-L-kynurenine amidohydrolase (rxn01437_c0), EC 3.5.1.9
   Formate + H+ + L-Kynurenine -> H2O + N-Formylkynurenine  (cytosol)
   KEGG R01959

3. L-tryptophan:oxygen 2,3-oxidoreductase (decyclizing) (rxn00478_c0), EC 1.13.11.11, 1.13.11.52
   N-Formylkynurenine -> O2 + L-Tryptophan  (cytosol)
   KEGG R00678